Porphyrin and chlorophyll metabolism in Mycoplasma putrefaciens KS1
Subsystem of KBase model GCF_000224105.1, a genome-scale metabolic model of Mycoplasma putrefaciens KS1. It holds 17 reactions and 1 gene.
The model file names no subsystems; reactions are grouped by the subsystem or pathway that their identifiers have in BiGG, VMH, KEGG or MetaCyc, so a group may be only a fragment of its pathway.

reaction | equation | compartment | EC | gene rule | PMID
L-Glutamate:tRNA(Glu) ligase (AMP-forming) | ATP + L-Glutamate + tRNA-Glu -> PPi + AMP + H+ + L-Glutamyl-tRNA-Glu | cytosol | 6.1.1.17, 6.1.1.24 | MPUT_RS03385 | -
5-aminolevulinate hydro-lyase (adding 5-aminolevulinate and cyclizing; porphobilinogen-forming) | 2 5-Aminolevulinate -> 2 H2O + H+ + Porphobilinogen | cytosol | 4.2.1.24 | - | -
porphobilinogen:(4-[2-carboxyethyl]-3-[carboxymethyl]pyrrol-2-yl)methyltransferase (hydrolysing) | H2O + 4 Porphobilinogen -> 4 NH3 + Hydroxymethylbilane | cytosol | 2.5.1.61, 4.3.1.8 | - | -
Hydroxymethylbilane hydro-lyase(cyclizing) | Hydroxymethylbilane -> H2O + UroporphyrinogenIII | cytosol | 4.2.1.75 | - | -
Uroporphyrinogen-III carboxy-lyase | 4 H+ + UroporphyrinogenIII -> 4 CO2 + CoproporphyrinogenIII | cytosol | 4.1.1.37 | - | -
S-Adenosyl-L-methionine:uroporphyrin-III C-methyltransferase | 2 S-Adenosyl-L-methionine + UroporphyrinogenIII -> 2 S-Adenosyl-homocysteine + H+ + Precorrin 2 | cytosol | 2.1.1.107 | - | -
S-Adenosyl-L-methionine:uroporphyrin-III C-methyltransferase | NAD + Precorrin 2 -> NADH + 2 H+ + Sirohydrochlorin | cytosol | 1.3.1.76 | - | -
S-Adenosyl-L-methionine:uroporphyrin-III C-methyltransferase | Sirohydrochlorin + Fe2+ -> 2 H+ + Siroheme | cytosol | 4.99.1.4 | - | -
Fe(II):oxygen oxidoreductase | 2 H2O + 4 fe3 -> O2 + 4 H+ + 4 Fe2+ | cytosol | 1.16.3.1 | - | -
protoheme ferro-lyase (protoporphyrin-forming) | Protoporphyrin + Fe2+ -> Heme + 2 H+ | cytosol | 4.99.1.1 | - | -
Protoporphyrinogen-IX:oxygen oxidoreductase | 6 H2O + 2 Protoporphyrin -> 3 O2 + 2 ProtoporphyrinogenIX | cytosol | 1.3.3.4 | - | -
Nicotinate-nucleotide:dimethylbenzimidazole phospho-D-ribosyltransferase | Nicotinate ribonucleotide + Dimethylbenzimidazole -> H+ + Niacin + alpha-Ribazole 5'-phosphate | cytosol | 2.4.2.21 | - | -
alpha-ribazole 5-phosphate phosphatase | H2O + alpha-Ribazole 5'-phosphate -> Phosphate + alpha-Ribazole | cytosol | 3.1.3.73 | - | -
Adenosylcobalamin 5'-phosphate synthase | alpha-Ribazole + Adenosylcobinamide-GDP -> H+ + GMP + Calomide | cytosol | 2.7.8.26 | - | -
ATP:cobinamide Cobeta-adenosyltransferase | ATP + H+ + Cobinamide -> Triphosphate + Adenosyl cobinamide | cytosol | 2.5.1.17 | - | -
Adenosyl cobinamide kinase | ATP + Adenosyl cobinamide -> ADP + H+ + Adenosyl cobinamide phosphate | cytosol | 2.7.1.156 | - | -
Adenosyl cobinamide phosphate guanyltransferase | GTP + Adenosyl cobinamide phosphate -> PPi + H+ + Adenosylcobinamide-GDP | cytosol | 2.7.7.62 | - | -